AGORA2 Enterococcus faecalis TX1322: Vitamin B6 metabolism
Organism: Enterococcus faecalis TX1322
3 reactions and 4 genes.

1. 4-Hydroxy-L-threonine synthase, EC 4.2.3.1
   H2O + O-Phospho-4-hydroxy-L-threonine => 4-Hydroxy-L-threonine + phosphate  (cytosol)
   Genes: 525278.3.peg.1265
   MetaNetX MNXR239

2. Erythronate 4-phosphate (4per) dehydrogenase, EC 1.1.1.290
   4-Phospho-D-erythronate + NAD+ <=> H+ + NADH + 2-Oxo-3-hydroxy-4-phosphobutanoate  (cytosol)
   Genes: 525278.3.2123_4.peg
   MetaNetX MNXR4160

3. Pyridoxal Kinase, EC 2.7.1.35
   ATP + Pyridoxal => ADP + H+ + Pyridoxal 5-phosphate  (cytosol)
   Genes: 525278.3.169_12.peg or 525278.3.2522_12.peg
   Rhea 10227; KEGG R00174; MetaNetX MNXR103361

Genes: 525278.3.peg.1265, 525278.3.2123_4.peg, 525278.3.169_12.peg, 525278.3.2522_12.peg